One subsystem of Gut microbiome atlas model msp_0053, a genome-scale metabolic model of [Eubacterium] siraeum (metagenomic species pangenome msp_0053): 4 reactions.
The model file names no subsystems; reactions are grouped by the subsystem or pathway that their identifiers have in BiGG, VMH, KEGG or MetaCyc, so a group may be only a fragment of its pathway.

- H+ + 4-Coumarate => CO2 + 4-Vinylphenol in the cytosol. phenylacrylic acid decarboxylase (EC 4.1.1.-), no gene assigned.
- H+ + Caffeate => CO2 + 3,4-Dihydroxystyrene in the cytosol. rxn02415 (EC 4.1.1.-), no gene assigned.
- H2O + beta-D-Glucosyl-2-coumarinate => D-Glucose + 2-Coumarinate in the cytosol. beta-D-Glucosyl-2-coumarinate glucohydrolase (EC 3.2.1.21), no gene assigned.
- S-Adenosyl-L-methionine + 5-Hydroxyferuloyl-CoA <=> S-Adenosyl-homocysteine + H+ + Sinapoyl-CoA in the cytosol. S-adenosyl-L-methionine:caffeoyl-CoA 3-O-methyltransferase (EC 2.1.1.104), no gene assigned.

Subsystem: Phenylpropanoid biosynthesis